One subsystem of 571.376 (emmamglass/ProbioticsAndWomensHealth), a genome-scale metabolic model of Klebsiella oxytoca: 3 reactions and 21 genes.
The model file names no subsystems; reactions are grouped by the subsystem or pathway that their identifiers have in BiGG, VMH, KEGG or MetaCyc, so a group may be only a fragment of its pathway.
Gene identifiers with a prefix, such as kox:KOX_04505, appear to be sequence matches in KEGG and can belong to other species.

reaction | equation | compartment | EC | gene rule | PMID
5-phosphoribulose kinase | ATP + D-Ribulose5-phosphate <-> D-Ribulose 1,5-bisphosphate + ADP + H+ | cytosol | 2.7.1.19 | kox:KOX_04505 | -
Transketolase, Putative | D-fructose-6-phosphate + Glyceraldehyde3-phosphate <-> D-Xylulose5-phosphate + D-Erythrose4-phosphate | cytosol | 2.2.1.1 | kom:HR38_00990 or apv:Apar_0129 or kox:KOX_27035 or koy:J415_07495 or kox:KOX_15060 or klw:DA718_18625 or kll:BJF97_20625 or koe:A225_1841 or koc:AB185_26515 or koc:AB185_28290 or kom:HR38_16010 or kom:HR38_24575 or klw:DA718_20525 | -
Sedoheptulose 1,7-Bisphosphate D-Glyceraldehyde-3-Phosphate-Lyase | Glycerone-phosphate + D-Erythrose4-phosphate <-> Sedoheptulose 1,7-bisphosphate | cytosol | 4.1.2.-, 4.1.2.13 | kqu:AVR78_00640 or cfar:CI104_06185 or hor:Hore_18020 or koe:A225_3054 or kox:KOX_06980 or kll:BJF97_19685 or cfar:CI104_09865 | -

Genes: kqu:AVR78_00640, cfar:CI104_06185, hor:Hore_18020, koe:A225_3054, kox:KOX_06980, kll:BJF97_19685, cfar:CI104_09865, kox:KOX_04505, kom:HR38_00990, apv:Apar_0129, kox:KOX_27035, koy:J415_07495, kox:KOX_15060, klw:DA718_18625, kll:BJF97_20625, koe:A225_1841, koc:AB185_26515, koc:AB185_28290, kom:HR38_16010, kom:HR38_24575, klw:DA718_20525

Subsystem: Carbon fixation in photosynthetic organisms